One subsystem of 1089544.3 (emmamglass/ProbioticsAndWomensHealth), a genome-scale metabolic model of Amycolatopsis benzoatilytica AK 16/65: 5 reactions and 33 genes.
The model file names no subsystems; reactions are grouped by the subsystem or pathway that their identifiers have in BiGG, VMH, KEGG or MetaCyc, so a group may be only a fragment of its pathway.
Gene identifiers with a prefix, such as amd:AMED_8391, appear to be sequence matches in KEGG and can belong to other species.

- (2-Naphthyl)methanol + NAD ⇌ 2-Naphthaldehyde + NADH + H+ in the cytosol. Alcohol:Nad+ Oxidoreductase (EC 1.1.1.1), encoded by amd:AMED_8391 or bgf:BC1003_2132 or amd:AMED_3450 or sai:Saci_2126 or gym:GYMC10_3212 or req:REQ_29010 or ret:RHE_CH00460 or hma:pNG7103 or toy:FO059_07865 or myn:MyAD_23420 or plat:C6W10_00715 or bul:BW21_1944 or amd:AMED_7375 or mwa:E4K62_17995 or std:SPPN_10495 or cgl:NCgl0219 or rha:RHA1_ro11170 or tvo:TVG1348694 or msm:MSMEG_6616 or nzo:SAMEA4504057_0298 or paut:Pdca_29430 or bxe:Bxe_B2518 or amyc:CU254_15355 or sen:SACE_2379.
- 1-Naphthalenemethanol + NAD ⇌ 1-Naphthaldehyde + NADH + H+ in the cytosol. 1-Hydroxymethylnaphthalene:Nad+ Oxidoreductase (EC 1.1.1.1), encoded by amd:AMED_8391 or bgf:BC1003_2132 or amd:AMED_3450 or sai:Saci_2126 or gym:GYMC10_3212 or req:REQ_29010 or ret:RHE_CH00460 or hma:pNG7103 or toy:FO059_07865 or myn:MyAD_23420 or plat:C6W10_00715 or bul:BW21_1944 or amd:AMED_7375 or mwa:E4K62_17995 or std:SPPN_10495 or cgl:NCgl0219 or rha:RHA1_ro11170 or tvo:TVG1348694 or msm:MSMEG_6616 or nzo:SAMEA4504057_0298 or paut:Pdca_29430 or bxe:Bxe_B2518 or amyc:CU254_15355 or sen:SACE_2379.
- m-Cresotic acid + NADH + O2 + 2 H+ → 4-Methylcatechol + H2O + NAD + CO2 in the cytosol. Salicylate,Nadh:Oxygen Oxidoreductase (1-Hydroxylating,Decarboxylating) (EC 1.14.13.1), encoded by amyc:CU254_17640 or rmuc:FOB66_20025 or pig:EGT29_28015 or amyc:CU254_15715 or amyc:CU254_12260 or ypac:CEW88_09210 or amyc:CU254_26845 or cup:BKK80_09605 or rot:FIV09_05150.
- 3-Methylsalicylate + NADH + O2 + 2 H+ → 3-Methylcatechol + H2O + NAD + CO2 in the cytosol. Salicylate,Nadh:Oxygen Oxidoreductase (1-Hydroxylating,Decarboxylating) (EC 1.14.13.1), encoded by amyc:CU254_17640 or rmuc:FOB66_20025 or pig:EGT29_28015 or amyc:CU254_15715 or amyc:CU254_12260 or ypac:CEW88_09210 or amyc:CU254_26845 or cup:BKK80_09605 or rot:FIV09_05150.
- 4-Hydroxymethylsalicylate + NADH + O2 + 2 H+ → 4-Hydroxymethylcatechol + H2O + NAD + CO2 in the cytosol. Salicylate,Nadh:Oxygen Oxidoreductase (1-Hydroxylating,Decarboxylating) (EC 1.14.13.1), encoded by amyc:CU254_17640 or rmuc:FOB66_20025 or pig:EGT29_28015 or amyc:CU254_15715 or amyc:CU254_12260 or ypac:CEW88_09210 or amyc:CU254_26845 or cup:BKK80_09605 or rot:FIV09_05150.

Genes: amd:AMED_8391, bgf:BC1003_2132, amd:AMED_3450, sai:Saci_2126, gym:GYMC10_3212, req:REQ_29010, ret:RHE_CH00460, hma:pNG7103, toy:FO059_07865, myn:MyAD_23420, plat:C6W10_00715, bul:BW21_1944, amd:AMED_7375, mwa:E4K62_17995, std:SPPN_10495, cgl:NCgl0219, rha:RHA1_ro11170, tvo:TVG1348694, msm:MSMEG_6616, nzo:SAMEA4504057_0298, paut:Pdca_29430, bxe:Bxe_B2518, amyc:CU254_15355, sen:SACE_2379, amyc:CU254_17640, rmuc:FOB66_20025, pig:EGT29_28015, amyc:CU254_15715, amyc:CU254_12260, ypac:CEW88_09210, amyc:CU254_26845, cup:BKK80_09605, rot:FIV09_05150

Subsystem: Naphthalene degradation